One subsystem of AGORA2 Enterococcus faecium Com15, a genome-scale metabolic model of Enterococcus faecium Com15, version 2.01: 36 reactions and 35 genes.

- Aldophosphamide + H+ + NADH <=> Alcophosphamide + NAD+ in the cytosol. alcophosphamide:NAD+ oxidoreductase, encoded by EFWG_RS13985 or WP_002315569.1 or EFWG_RS15140.
- H2O + NAD+ + o-Formylbenzoic acid <=> 2 H+ + NADH + Phthalate in the cytosol. 2-carboxybenzaldehyde dehydrogenase, encoded by WP_002314501.1 or EFWG_RS05085.
- H+ + 2,3,5-Trichloro-cis,cis-muconate <=> Hydrochloric Acid + 2,5-Dichloro-carboxymethylenebut-2-en-4-olide in the cytosol. 2-chloro-2,5-dihydro-5-oxofuran-2-acetate lyase, encoded by WP_002316086.1 or WP_002316073.1 or WP_025477253.1.
- 3-Chloro-cis,cis-muconate + H+ <=> Hydrochloric Acid + 4-Carboxymethylenebut-2-en-4-olide in the cytosol. 3-Chloro-cis,cis-muconate cycloisomerisation, encoded by WP_002316073.1 or WP_025477253.1 or WP_002316086.1.
- Hydrochloric Acid + trans-2-Chlorodienelactone <=> 2,5-Dichloro-cis,cis-muconate + H+ in the cytosol. 2,5-Dichloro-cis,cis-muconate synthase, encoded by WP_025477253.1 or WP_002316073.1 or WP_002316086.1.
- Dichloromethane + H2O <=> 2 Hydrochloric Acid + formaldehyde in the cytosol. Dichloromethane chloride-lyase (chloride-hydrolysing), encoded by EFWG_RS14470 or WP_002315657.1.
- formaldehyde + Mycothiol + NAD+ <=> H+ + NADH + S-Formylmycothiol in the cytosol. formaldehyde:NAD+ oxidoreductase (mycothiol-formylating), encoded by EFWG_RS05085 or WP_002314501.1.
- cis-3-Chloro-2-propene-1-ol + NAD+ <=> cis-3-Chloroallyl aldehyde + H+ + NADH in the cytosol. cis-3-Chloro-2-propene-1-ol:NAD+ oxidoreductase, encoded by EFWG_RS13985 or WP_002315569.1 or EFWG_RS15140.
- Cyclopropylmelamine + H2O + H+ <=> N-Cyclopropylammeline + Ammonium in the cytosol. Cyromazine hydrolase, encoded by EFWG_RS10135.
- N-Cyclopropylammeline + H2O + H+ <=> N-Cyclopropylammelide + Ammonium in the cytosol. N-Cyclopropylammeline Hydrolase, encoded by EFWG_RS10135.
- N-Cyclopropylammelide + H2O + H+ <=> Cyanuric acid + Cyclopropylamine in the cytosol. N-Cyclopropylammelide Hydrolase, encoded by EFWG_RS10135.
- Cephalosporin C + H2O <=> Acetate + Deacetylcephalosporin C + H+ in the cytosol. Cephalosporin-C acetylhdrolase, encoded by WP_002315220.1.
- 5,6-Dihydro-5-fluorouracil + H2O <=> alpha-Fluoro-beta-ureidopropionic acid + H+ in the cytosol. 5,6-dihydro-5-fluorouracil amidohydrolase, encoded by EFWG_RS11655.
- 5-Deoxy-5-fluorocytidine + H2O + H+ <=> 5-Deoxy-5-fluorouridine + Ammonium in the cytosol. 5-deoxy-5-fluorocytidine aminohydrolase, encoded by EFWG_RS12300.
- N-Formimino-L-aspartate <=> H2O + Imidazolone acetate in the cytosol. N-Formimino-L-aspartate hydroxylase, encoded by EFWG_RS09180.
- 2-Fluoro-cis,cis-muconate + H+ <=> 5-Fluoromuconolactone in the cytosol. 5-fluoromuconolactone lyase (decyclizing), encoded by WP_002316086.1 or WP_025477253.1 or WP_002316073.1.
- 5-Fluorouracil + H+ + 5-Phospho-alpha-D-ribose 1-diphosphate <=> 5-Fluorouridine monophosphate + Diphosphate in the cytosol. 5-fluorouridine monophosphate:diphosphate phospho-alpha-D-ribosyl-transferase, encoded by WP_002309482.1 or EFWG_RS10295.
- H2O + 2-(2-Hydroxyphenyl)benzenesulfinate <=> 2-Hydroxybiphenyl + H+ + Sulfite in the cytosol. 2-hydroxybiphenyl-2-sulfinate sulfohydrolase, encoded by WP_002315007.1.
- epsilon-Caprolactam + H2O <=> 6-Aminohexanoate in the cytosol. 2-Hydroxy-cyclohexan-1-one amidohydrolase, encoded by EFWG_RS09180.
- Chloral Hydrate + H+ + NADH => Trichloroethanol + H2O + NAD+ in the cytosol. Trichloroethanol:NAD+ Oxidoreductase (EC 1.1.1.1), encoded by EFWG_RS15140 or EFWG_RS13985 or WP_002315569.1. KEGG R07105.
- 2-Hydroxy-4-hydroxymethyl-benzaldehyde + H2O + NAD+ <=> 4-Hydroxymethylsalicylate + 2 H+ + NADH in the cytosol. 4-Hydroxymethylsalicylaldehyde: NAD+ Oxidoreductase, encoded by EFWG_RS05085 or WP_002314501.1.
- 1-Hydroxy-2-naphthaldehyde + H2O + NAD+ <=> 1-Hydroxy-2-naphthoate + 2 H+ + NADH in the cytosol. 1-Hydroxy-2-naphthaldehyde: NAD+ Oxidoreductase, encoded by WP_002314501.1 or EFWG_RS05085.
- 4-Hydroxy-5-phenyltetrahydro-1,3-oxazin-2-one + NAD+ <=> 5-Phenyl-1,3-oxazinane-2,4-dione + H+ + NADH in the cytosol. 4-hydroxy-5-phenyltetrahydro-1,3-oxazin-2-one:NAD+ oxidoreductase, encoded by EFWG_RS15140 or WP_002315569.1 or EFWG_RS13985.
- ATP + Deoxy-5-methylcytidylate <=> 5-Methyldeoxycytidine diphosphate + ADP in the cytosol. ATP:5-methyldeoxycytidine-5-phosphate phosphotransferase, encoded by pyrH [WP_002293877.1].
- H2O + 2-Hydroxy-3-methylbenzaldehyde + NAD+ <=> 3-Methylsalicylate + 2 H+ + NADH in the cytosol. 3-Methylsalicylaldehyde: NAD+ Oxidoreductase, encoded by EFWG_RS05085 or WP_002314501.1.
- 1-Naphthaldehyde + H2O + NAD+ <=> alpha-Naphthoic acid + 2 H+ + NADH in the cytosol. 1-Naphthaldehyde: NAD+ Oxidoreductase, encoded by WP_002314501.1 or EFWG_RS05085.
- 2-Naphthaldehyde + H2O + NAD+ <=> beta-Naphthoic acid + 2 H+ + NADH in the cytosol. 2-Naphthaldehyde: NAD+ Oxidoreductase, encoded by WP_002314501.1 or EFWG_RS05085.
- H2O + Penicillin <=> H+ + Penicilloic acid in the cytosol. Penicillin hydrolase, encoded by EFWG_RS11655.
- H2O + Penicillin G => Benzylpenicilloic acid + H+ in the cytosol. Penicillin G Hydrolase, encoded by EFWG_RS11655.
- H2O + Paraoxon <=> 4-nitrophenolate + Diethylphosphoric acid + H+ in the cytosol. Paraoxon Hydrolase, encoded by EFWG_RS07750 or EFWG_RS07755 or WP_025477225.1.
- H2O + Parathion <=> 4-nitrophenolate + Diethylthiophosphoric acid + H+ in the cytosol. Parathion Hydrolase, encoded by WP_025477225.1 or EFWG_RS07750 or EFWG_RS07755.
- 2-Phenyl-1,3-propanediol monocarbamate + NAD+ <=> 3-Carbamoyl-2-phenylpropionaldehyde + H+ + NADH in the cytosol. 2-phenyl-1,3-propanediol monocarbamate:NAD+ oxidoreductase, encoded by WP_002315569.1 or EFWG_RS13985 or EFWG_RS15140.
- ATP + Streptomycin <=> ADP + Streptomycin 6-phosphate in the cytosol. ATP:streptomycin 6-phosphotransferase, encoded by WP_002315605.1 or EFWG_RS05745 or WP_002293604.1 or EFWG_RS14095 or EFWG_RS16325 or WP_016853096.1.
- NAD+ + trans-3-Chloro-2-propene-1-ol <=> H+ + NADH + trans-3-Chloroallyl aldehyde in the cytosol. trans-3-Chloro-2-propene-1-ol:NAD+ oxidoreductase, encoded by EFWG_RS15140 or WP_002315569.1 or EFWG_RS13985.
- 6-Thioinosine 5-monophosphate + H2O + NAD+ <=> 6-Thioxanthine 5-monophosphate + H+ + NADH in the cytosol. 6-thioinosine 5-monophosphate:NAD+ oxidoreductase, encoded by WP_002315471.1.
- ATP + Viomycin <=> ADP + H+ + O-Phosphoviomycin in the cytosol. ATP:viomycin O-phosphotransferase, encoded by EFWG_RS06895 or WP_025477203.1 or WP_002309692.1 or WP_002314883.1 or WP_002315665.1 or WP_002292050.1.

Genes: EFWG_RS13985, WP_002315569.1, EFWG_RS15140, WP_002314501.1, EFWG_RS05085, WP_002316086.1, WP_002316073.1, WP_025477253.1, EFWG_RS10135, WP_002315220.1, EFWG_RS14470, WP_002315657.1, EFWG_RS11655, EFWG_RS12300, EFWG_RS09180, WP_002309482.1, EFWG_RS10295, WP_002315007.1, pyrH, EFWG_RS07750, EFWG_RS07755, WP_025477225.1, WP_002315605.1, EFWG_RS05745, WP_002293604.1, EFWG_RS14095, EFWG_RS16325, WP_016853096.1, WP_002315471.1, EFWG_RS06895, WP_025477203.1, WP_002309692.1, WP_002314883.1, WP_002315665.1, WP_002292050.1

Subsystem: Xenobiotics metabolism